KBase model GCF_000017705.1: Glycolysis / Gluconeogenesis
Organism: Vibrio campbellii ATCC BAA-1116
22 reactions and 31 genes.
The model file names no subsystems; reactions are grouped by the subsystem or pathway that their identifiers have in BiGG, VMH, KEGG or MetaCyc, so a group may be only a fragment of its pathway.

1. ATP:oxaloacetate carboxy-lyase (transphosphorylating;phosphoenolpyruvate-forming), EC 4.1.1.49
   ATP + Oxaloacetate → ADP + CO2 + Phosphoenolpyruvate  (cytosol)
   Genes: VIBHAR_RS02785
   KEGG R00341

2. ATP:pyruvate 2-O-phosphotransferase, EC 2.7.1.40
   ATP + Pyruvate ⇌ ADP + Phosphoenolpyruvate + H+  (cytosol)
   Genes: VIBHAR_RS03925 and VIBHAR_RS13420
   KEGG R00200

3. 2-phospho-D-glycerate hydro-lyase (phosphoenolpyruvate-forming), EC 4.2.1.11
   2-Phospho-D-glycerate ⇌ H2O + Phosphoenolpyruvate  (cytosol)
   Genes: VIBHAR_RS25510 and VIBHAR_RS16500
   KEGG R00658

4. Salicin 6-phosphate glucohydrolase, EC 3.2.1.86
   H2O + Salicin-6P → beta-D-Glucose 6-phosphate + Saligenin  (cytosol)
   Genes: VIBHAR_RS16960 and VIBHAR_RS25900
   KEGG R05134

5. beta-D-Glucose 6-phosphate ketol-isomerase, EC 5.3.1.9
   beta-D-Glucose 6-phosphate ⇌ D-fructose-6-phosphate  (cytosol)
   Genes: VIBHAR_RS00055
   KEGG R03321

6. alpha-D-Glucose 6-phosphate ketol-isomerase, EC 5.1.3.15, 5.3.1.9
   D-glucose-6-phosphate ⇌ beta-D-Glucose 6-phosphate  (cytosol)
   Genes: VIBHAR_RS00055
   KEGG R02739

7. glycogen synthase (ADPGlc), EC 2.4.1.21
   ADPglucose + glycogen(n-1) ⇌ ADP + Glycogen  (cytosol)
   Genes: VIBHAR_RS07415

8. Arbutin 6-phosphate glucohydrolase, EC 3.2.1.86
   H2O + Arbutin-6P → Quinol + beta-D-Glucose 6-phosphate  (cytosol)
   Genes: VIBHAR_RS16960 and VIBHAR_RS25900
   KEGG R05133

9. 2-Phospho-D-glycerate 2,3-phosphomutase, EC 5.4.2.1, 5.4.2.11, 5.4.2.12
   2-Phospho-D-glycerate ⇌ 3-Phosphoglycerate  (cytosol)
   Genes: VIBHAR_RS00585
   KEGG R01518

10. ATP:3-phospho-D-glycerate 1-phosphotransferase, EC 2.7.2.3
   ATP + 3-Phosphoglycerate ⇌ ADP + 1,3-Bisphospho-D-glycerate  (cytosol)
   Genes: VIBHAR_RS16685
   KEGG R01512

11. D-Glyceraldehyde-3-phosphate:NAD+ oxidoreductase(phosphorylating), EC 1.2.1.12, 1.2.1.59
   NAD + Phosphate + Glyceraldehyde3-phosphate ⇌ NADH + H+ + 1,3-Bisphospho-D-glycerate  (cytosol)
   Genes: VIBHAR_RS01380 and VIBHAR_RS14230
   KEGG R01061

12. 3-Phospho-D-glyceroyl phosphate phosphohydrolase, EC 3.6.1.7
   H2O + 1,3-Bisphospho-D-glycerate → Phosphate + H+ + 3-Phosphoglycerate  (cytosol)
   Genes: VIBHAR_RS11120
   KEGG R01515

13. D-Glyceraldehyde-3-phosphate:NADP+ oxidoreductase(phosphorylating), EC 1.2.1.13, 1.2.1.59
   NADPH + H+ + 1,3-Bisphospho-D-glycerate → NADP + Phosphate + Glyceraldehyde3-phosphate  (cytosol)
   Genes: VIBHAR_RS20090
   KEGG R01063

14. D-glyceraldehyde-3-phosphate aldose-ketose-isomerase, EC 5.3.1.1
   Glyceraldehyde3-phosphate ⇌ Glycerone-phosphate  (cytosol)
   Genes: VIBHAR_RS03340
   KEGG R01015

15. Ethanol:NAD+ oxidoreductase, EC 1.1.1.1, 1.1.1.71
   NAD + Ethanol ⇌ NADH + H+ + Acetaldehyde  (cytosol)
   Genes: VIBHAR_RS20405 and VIBHAR_RS11890 and VIBHAR_RS14080
   KEGG R00754

16. Acetaldehyde:NAD+ oxidoreductase, EC 1.2.1.3, 1.2.1.5
   H2O + NAD + Acetaldehyde → NADH + Acetate + 2 H+  (cytosol)
   Genes: VIBHAR_RS11365 and VIBHAR_RS21295
   KEGG R00710

17. Acetate:CoA ligase (AMP-forming), EC 6.2.1.1
   ATP + CoA + Acetate ⇌ PPi + AMP + Acetyl-CoA + H+  (cytosol)
   Genes: VIBHAR_RS00820 and VIBHAR_RS07690
   KEGG R00235

18. acetyl-CoA:enzyme N6-(dihydrolipoyl)lysine S-acetyltransferase, EC 2.3.1.12
   Acetyl-CoA + Dihydrolipoamide ⇌ CoA + S-Acetyldihydrolipoamide  (cytosol)
   Genes: VIBHAR_RS16195
   KEGG R02569

19. 2-(alpha-Hydroxyethyl)thiamine diphosphate:lipoamide, EC 1.2.4.1
   Lipoamide + 2-Hydroxyethyl-ThPP ⇌ TPP + S-Acetyldihydrolipoamide  (cytosol)
   Genes: VIBHAR_RS16200
   KEGG R03270

20. pyruvate:thiamin diphosphate acetaldehydetransferase (decarboxylating), EC 1.2.4.1, 2.2.1.6, 4.1.1.1
   Pyruvate + TPP + H+ → CO2 + 2-Hydroxyethyl-ThPP  (cytosol)
   Genes: (VIBHAR_RS01915 and VIBHAR_RS01920 and VIBHAR_RS03910 and VIBHAR_RS03905) or VIBHAR_RS16200
   KEGG R00014

21. alpha-D-Glucose 1-phosphate 1,6-phosphomutase, EC 5.4.2.2, 5.4.2.5
   Glucose-1-phosphate ⇌ D-glucose-6-phosphate  (cytosol)
   Genes: VIBHAR_RS06365
   KEGG R08639

22. D-glucose 1-epimerase, EC 5.1.3.3
   D-Glucose ⇌ beta-D-Glucose  (cytosol)
   Genes: VIBHAR_RS15545
   KEGG R01602

Genes: VIBHAR_RS02785, VIBHAR_RS16200, VIBHAR_RS03925, VIBHAR_RS13420, VIBHAR_RS16960, VIBHAR_RS25900, VIBHAR_RS01380, VIBHAR_RS14230, VIBHAR_RS11365, VIBHAR_RS21295, VIBHAR_RS00055, VIBHAR_RS03340, VIBHAR_RS07415, VIBHAR_RS16195, VIBHAR_RS16685, VIBHAR_RS00585, VIBHAR_RS11120, VIBHAR_RS20405, VIBHAR_RS11890, VIBHAR_RS14080, VIBHAR_RS01915, VIBHAR_RS01920, VIBHAR_RS03910, VIBHAR_RS03905, VIBHAR_RS25510, VIBHAR_RS16500, VIBHAR_RS00820, VIBHAR_RS07690, VIBHAR_RS20090, VIBHAR_RS06365, VIBHAR_RS15545